ELEG2014-04.16 (LewisLabUCSD/celegans_reconciliation), a genome-scale metabolic model of an organism or community that the file does not name: subsystems with one or two reactions

molybdenum cofactor biosynthesis, ala,asp,glu metabolism
- an L-cysteine desulfurase + L-cysteine => an [L-cysteine desulfurase]-S-sulfanyl-L-cysteine + L-alanine in the cytosol. cysteine desulfurase (EC 2.8.1.7), encoded by B0205.6.

ala,asp,glu metabolism, tyrosine biosynthesis
- oxygen + tetrahydrobiopterin + phenylalanine => L-tyrosine + 4-alpha-hydroxy-tetrahydrobiopterin in the cytosol. Phenylalanine 4-monooxygenase (EC 1.14.16.1), encoded by (tph-1) or (cat-2) or (pah-1).
- oxygen + tetrahydrobiopterin + phenylalanine => L-tyrosine + 4-alpha-hydroxy-tetrahydrobiopterin in the nucleus. Phenylalanine 4-monooxygenase (EC 1.14.16.1), encoded by pah-1.

amino sugar and nucleotide sugar metabolism, Starch and Sucrose Metabolism, L-ascorbate biosynthesis
- UDP-D-glucose + H2O + 2 NAD+ <=> 3 H+ + UDP-D-glucuronate + 2 NADH in the cytosol. UDP-glucose 6-dehydrogenase (EC 1.1.1.22), encoded by sqv-4. PMID 12391315.

Galactose metabolism
- UDP-D-glucose + H2O + 2 NAD+ <=> 3 H+ + UDP-D-glucuronate + 2 NADH in the cytosol. UDP-glucose 6-dehydrogenase (EC 1.1.1.22), encoded by sqv-4. PMID 12391315.

gly,ser,thr metabolism, folate biosynthesis
- L-serine + tetrahydrofolate <=> 5,10-methylene-THF + glycine + H2O in the cytosol. glycine hydroxymethyltransferase (EC 2.1.2.1), encoded by mel-32. PMID 9497323.
- L-serine + tetrahydrofolate <=> 5,10-methylene-THF + glycine + H2O in the mitochondrion. glycine hydroxymethyltransferase (EC 2.1.2.1), encoded by mel-32. PMID 9497323.

protein-amino acid pathway
- a peptide + L-lysine => protein lysine in the cytosol. RXN909_135_c, no gene assigned.
- a procollagen-L-lysine + oxygen + 2-oxoglutarate <=> a procollagen-5-hydroxy-L-lysine + CO2 + succinate in the cytosol. Procollagen-lysine 5-dioxygenase (EC 1.14.11.4), encoded by let-268.

PRPP biosynthesis
- ATP + D-ribose-5-phosphate => 2 H+ + 5-phosphoribosyl 1-pyrophosphate + AMP in the nucleus. ribose-phosphate diphosphokinase (EC 2.7.6.1), encoded by R151.2.
- ATP + D-ribose-5-phosphate => 2 H+ + 5-phosphoribosyl 1-pyrophosphate + AMP in the cytosol. ribose-phosphate diphosphokinase (EC 2.7.6.1), encoded by R151.2.

lysine Metabolism, lysine degradation
- glutaryl-CoA + FAD + H+ => glutaconyl-CoA + FADH2 in the cytosol. glutaryl-CoA dehydrogenase (EC 1.3.8.6), no gene assigned.
- H+ + glutaconyl-CoA => CO2 + crotonyl-CoA in the cytosol. glutaconyl-CoA decarboxylase (EC 4.1.1.70), no gene assigned.

superpathway of glycolysis,pyruvate dehydrogenase,TCA,and glyoxylate bypass, acetyl-CoA conversions, oxidative ethanol degradation
- CoA + acetate + ATP => H+ + acetyl-CoA + diphosphate + AMP in the cytosol. acetate--CoA ligase (EC 6.2.1.1), encoded by acs-19. PMID 16380712.

vitamin B12
- ATP + cob(I)alamin => H+ + coenzyme B12 + PPPi in the cytosol. Cob(I)alamin adenosyltransferase (EC 2.5.1.17), encoded by mmab-1.

folate biosynthesis, gly,ser,thr metabolism
- glycine + tetrahydrofolate + NAD+ <=> H+ + ammonia + 5,10-methylene-THF + CO2 + NADH in the mitochondrion. Glycine Cleavage System (EC 1.4.4.2, 1.8.1.4, 2.1.2.10), encoded by LLC1.3 and F25B4.1 and R12C12.1 and F52A8.5.

Arahidonic acid metabolism
- prostaglandin-H2 => prostaglandin E2 in the mitochondrion. prostaglandin-E synthase (EC 5.3.99.3), encoded by R11A8.5.
- prostaglandin-H2 => prostaglandin E2 in the cytosol. prostaglandin-E synthase (EC 5.3.99.3), encoded by R11A8.5.

gamma-glutamyl cycle, glutathione metabolism
- cysteinylglycine + H2O <=> L-cysteine + glycine in the cytosol. Alanyl aminopeptidase (cys-gly) (EC 3.4.11.2), no gene assigned.

ATP biosynthesis
- 2 H2O + ATP => 3 H+ + 2 phosphate + AMP in the cytosol. Apyrase (EC 3.6.1.5), encoded by mig-23.

tryptophan metabolism, lysine Metabolism
- 2-oxoadipate + NAD+ + CoA <=> CO2 + NADH + glutaryl-CoA in the cytosol. 2OXOADOX_c (EC 1.2.4.2), encoded by W02F12.5 and LLC1.3 and T22B11.5.
- 2-oxoadipate + NAD+ + CoA <=> CO2 + NADH + glutaryl-CoA in the mitochondrion. 2OXOADOX_m (EC 1.2.4.2), encoded by W02F12.5 and LLC1.3 and T22B11.5.

arginine and proline metabolism, ala,asp,glu metabolism
- (S)-1-pyrroline-5-carboxylate + NAD+ + 2 H2O <=> H+ + L-glutamate + NADH in the cytosol. 1-pyrroline-5-carboxylate dehydrogenase (EC 1.5.1.12), encoded by alh-6.
- (S)-1-pyrroline-5-carboxylate + NAD+ + 2 H2O <=> H+ + L-glutamate + NADH in the mitochondrion. 1-pyrroline-5-carboxylate dehydrogenase (EC 1.5.1.12), encoded by alh-6.

amino sugar and nucleotide sugar metabolism, galactose degradation, glycolysis and gluconeogenesis, Starch and Sucrose Metabolism
- Alpha-D-glucose 1-phosphate <=> Alpha-D-glucose 6-phosphate in the cytosol. Phosphoglucomutase (EC 5.4.2.2), encoded by R05F9.6.

glyoxylate cycle
- acetyl-CoA + H2O + glyoxylate <=> H+ + (S)-malate + CoA in the mitochondrion. malate synthase (EC 2.3.3.9), encoded by icl-1.
- acetyl-CoA + H2O + glyoxylate <=> H+ + (S)-malate + CoA in the cytosol. malate synthase (EC 2.3.3.9), encoded by icl-1.

TCA cycle, ala,asp,glu metabolism, glyoxylate cycle, glycolysis and gluconeogenesis
- (S)-malate + NAD+ <=> H+ + oxaloacetate + NADH in the mitochondrion. Malate dehydrogenase (EC 1.1.1.37), encoded by (F46E10.10) or (mdh-1) or (mdh-1).
- (S)-malate + NAD+ <=> H+ + oxaloacetate + NADH in the cytosol. Malate dehydrogenase (EC 1.1.1.37), encoded by (F46E10.10) or (mdh-1) or (mdh-1) or (mdh-1).

gly,ser,thr metabolism, ala,asp,glu metabolism
- glyoxylate + L-alanine <=> glycine + pyruvate in the mitochondrion. Alanine--glyoxylate aminotransferase (EC 2.6.1.44), encoded by (T14D7.1) or (T09B4.8).
- glyoxylate + L-alanine <=> glycine + pyruvate in the cytosol. Alanine--glyoxylate aminotransferase (EC 2.6.1.44), encoded by (T14D7.1) or (T09B4.8).

glycerolipid metabolism, glycerophospholipid metabolism
- glycerone-phosphate + NADH + H+ => sn-glycerol-3-phosphate + NAD+ in the cytosol. Glycerol-3-phosphate dehydrogenase (NAD+) (EC 1.1.1.8), encoded by (gpdh-2) or (gpdh-1). PMID 10393177, 20126308, 19398339, 18648821, 18383023.

amino sugar and nucleotide sugar metabolism, glycolysis and gluconeogenesis, fructose and mannose metabolism
- Beta-D-glucose-6-phosphate <=> D-fructose-6-phosphate in the mitochondrion. Glucose-6-phosphate isomerase (EC 5.3.1.9), encoded by gpi-1.
- Beta-D-glucose-6-phosphate <=> D-fructose-6-phosphate in the cytosol. Glucose-6-phosphate isomerase (EC 5.3.1.9), encoded by gpi-1.

arsenate detoxification (glutaredoxin)
- arsenate + a reduced glutaredoxin => arsenite + an oxidized glutaredoxin + H2O in the cytosol. arsenate reductase (glutaredoxin) (EC 1.20.4.1), no gene assigned.

folate biosynthesis, ala,asp,glu metabolism
- H+ + dihydrobiopterin + NADH <=> tetrahydrobiopterin + NAD+ in the cytosol. RXN_7909_c (EC 1.5.1.34), encoded by qdpr-1.

branched-chain alpha-keto acid dehydrogenase complex (for 2-keto-3-methylvalerate), branched-chain alpha-keto acid dehydrogenase complex (for 4-methyl-2-oxopentanoate)), branched-chain alpha-keto acid dehydrogenase complex (for 2-oxoisovalerate)
- an [apo BCAA dehydrogenase E2 protein] N6-(dihydrolipoyl)lysine + NAD+ => an [apo BCAA dehydrogenase E2 protein] N6-(lipoyl)lysine + NADH + H+ in the mitochondrion. RXN_7719_m (EC 1.8.1.4), encoded by LLC1.3.
- an [apo BCAA dehydrogenase E2 protein] N6-(dihydrolipoyl)lysine + NAD+ => an [apo BCAA dehydrogenase E2 protein] N6-(lipoyl)lysine + NADH + H+ in the cytosol. RXN_7719_c (EC 1.8.1.4), encoded by LLC1.3.

selenocysteine metabolism, cysteine and methionine metabolism
- H2O + hydrogen selenide + ATP => H+ + selenophosphate + phosphate + AMP in the cytosol. Selenide,water dikinase (EC 2.7.9.3), encoded by seld-1.

superpathway of glycolysis,pyruvate dehydrogenase,TCA,and glyoxylate bypass
- pyruvate + CoA + NAD+ <=> acetyl-CoA + CO2 + NADH in the mitochondrion. pyruvate dehydrogenase (EC 2.3.1.12), encoded by LLC1.3 and C30H6.7 and F23B12.5 and C04C3.3 and T05H10.6.

pyrimidine metabolism, purine metabolism
- deoxyribose-1-phosphate <=> 2-deoxy-D-ribose-5-phosphate in the cytosol. D-deoxyribose 1,5-phosphomutase (EC 5.4.2.7), encoded by Y43F4B.5.
- 2-deoxy-D-ribose-5-phosphate <=> acetaldehyde + glyceraldehyde-3-P in the cytosol. Deoxyribose-phosphate aldolase (EC 4.1.2.4), encoded by F09E5.3.

sulfite oxidation
- sulfite + oxygen + H2O => hydrogen peroxide + sulfate in the mitochondrion. Sulfite oxidase (EC 1.8.3.1), encoded by H13N06.4.
- sulfite + oxygen + H2O => hydrogen peroxide + sulfate in the cytosol. Sulfite oxidase (EC 1.8.3.1), encoded by H13N06.4.

trehalose degradation
- trehalose + H2O <=> 2 Beta-D-glucose in the mitochondrion. α,α-trehalase (EC 3.2.1.28), encoded by (tre-4) or (tre-2).
- trehalose + H2O <=> 2 Beta-D-glucose in the cytosol. α,α-trehalase (EC 3.2.1.28), encoded by (tre-4) or (tre-3) or (tre-2) or (tre-5) or (tre-1).

Kreatan sulfate degradation
- H+ + tn_antigen + UDP => UDP-N-acetyl-D-galactosamine + a polypeptide in the cytosol. RXN909_320_c (EC 3.2.1.49), encoded by gana-1.

glycerolipid metabolism, glycerol degradation
- glycerol + ATP => 2 H+ + sn-glycerol-3-phosphate + ADP in the cytosol. Glycerol kinase (EC 2.7.1.30), encoded by R11F4.1.
- glycerol + ATP => 2 H+ + sn-glycerol-3-phosphate + ADP in the mitochondrion. Glycerol kinase (EC 2.7.1.30), encoded by R11F4.1.

val,leu,ile degradation, Terpenoid backbone biosynthesis
- acetoacetyl-CoA + H2O + acetyl-CoA <=> H+ + CoA + (S)-3-hydroxy-3-methylglutaryl-CoA in the mitochondrion. Hydroxymethylglutaryl-CoA synthase (EC 2.3.3.10), encoded by F25B4.6.
- acetoacetyl-CoA + H2O + acetyl-CoA <=> H+ + CoA + (S)-3-hydroxy-3-methylglutaryl-CoA in the cytosol. Hydroxymethylglutaryl-CoA synthase (EC 2.3.3.10), encoded by F25B4.6.

acyl carrier protein metabolism
- an apo-[acp] + CoA => adenosine 3,5-bisphosphate + a holo-[acp] in the cytosol. Holo-[acyl-carrier protein] synthase (EC 2.7.8.7), encoded by (T04G9.4) or (T28H10.1).
- a holo-[acp] + H2O => 4-phosphopantetheine + an apo-[acp] in the cytosol. [Acyl-carrier protein] phosphodiesterase (EC 3.1.4.14), no gene assigned.

acetoacetate degradation (to acetyl CoA)
- acetoacetate + acetyl-CoA <=> acetoacetyl-CoA + acetate in the mitochondrion. Acetyl-CoA:acetoacetyl-CoA transferase (EC 2.8.3.5), encoded by C05C10.3.
- acetoacetate + acetyl-CoA <=> acetoacetyl-CoA + acetate in the cytosol. Acetyl-CoA:acetoacetyl-CoA transferase (EC 2.8.3.5), encoded by C05C10.3.

amino sugar and nucleotide sugar metabolism, glycolysis and gluconeogenesis
- ATP + D-fructose-6-phosphate => 2 H+ + ADP + fructose-1,6-bisphosphate in the nucleus. 6-phosphofructokinase (EC 2.7.1.11), encoded by (Y71H10A.1) or (C50F4.2). PMID 18383023.
- ATP + D-fructose-6-phosphate => 2 H+ + ADP + fructose-1,6-bisphosphate in the cytosol. 6-phosphofructokinase (EC 2.7.1.11), encoded by (Y71H10A.1) or (C50F4.2). PMID 18383023.

pyruvate fermentation to lactate
- NAD+ + L-lactate <=> H+ + NADH + pyruvate in the cytosol. L-lactate dehydrogenase (EC 1.1.1.27), encoded by (ldh-1) or (ldh-1) or (ldh-1). PMID 8747535, 18383023.

pyrimidine metabolism, purine metabolism, PRPP biosynthesis
- Alpha-D-ribose-1-phosphate <=> D-ribose-5-phosphate in the nucleus. phosphoglucomutase (EC 5.4.2.2), encoded by R05F9.6.
- Alpha-D-ribose-1-phosphate <=> D-ribose-5-phosphate in the cytosol. phosphoglucomutase (EC 5.4.2.2), encoded by (Y43F4B.5) or (R05F9.6).

fatty acid biosynthesis, fatty acid degradation
- ATP + palmitate + CoA => AMP + palmitoyl-CoA + diphosphate + H+ in the cytosol. Palmitate:CoA ligase (EC 6.2.1.3), encoded by (acs-14) or (acs-13) or (acs-3) or (R09E10.4) or (acs-18) or (acs-15) or (F47G6.2) or (acs-16) or (acs-2) or (acs-17). PMID 12529643.
- ATP + palmitate + CoA => AMP + palmitoyl-CoA + diphosphate + H+ in the mitochondrion. Palmitate:CoA ligase (EC 6.2.1.3), encoded by (R09E10.4) or (acs-18) or (acs-15) or (acs-2). PMID 12529643.

cobinamide metabolism
- cobinamide + ATP => H+ + adenosylcobinamide + PPPi in the cytosol. Cobinamide adenyltransferase (EC 2.5.1.17), encoded by mmab-1.

N-acetylglucosamine degradation II
- N-acetyl-D-glucosamine + ATP => H+ + N-acetyl-D-glucosamine-6-phosphate + ADP in the cytosol. N-acetylglucosamine kinase (EC 2.7.1.59), encoded by W06B4.2.
- N-acetyl-D-glucosamine + ATP => H+ + N-acetyl-D-glucosamine-6-phosphate + ADP in the nucleus. N-acetylglucosamine kinase (EC 2.7.1.59), encoded by W06B4.2.

ala,asp,glu metabolism, gly,ser,thr metabolism
- L-glutamate + oxaloacetate => L-aspartate + 2-oxoglutarate in the cytosol. Aspartate aminotransferase (EC 2.6.1.1), encoded by (T01C8.5) or (T01C8.4) or (C14E2.2) or (C14F11.1).
- L-glutamate + oxaloacetate => L-aspartate + 2-oxoglutarate in the mitochondrion. Aspartate aminotransferase (EC 2.6.1.1), encoded by (C44E4.3) or (C14F11.1).

flavoprotein pathway
- an oxidized flavodoxin + NADPH + H+ => a reduced flavodoxin + NADP+ in the cytosol. Flavodoxin--NADP(+) reductase (EC 1.18.1.2), encoded by fre-1.

ferrocytochrome pathway
- 2 a ferricytochrome b5 + NADH => 2 a ferrocytochrome b5 + NAD+ in the cytosol. Cytochrome-b5 reductase (EC 1.6.2.2), no gene assigned.

Thiamin metabolism
- ATP + thiamin => AMP + thiamin diphosphate in the cytosol. RXN909_259_c (EC 2.7.6.2), encoded by tpk-1.

N-acetylglucosamine degradation II, N-acetylglucosamine degradation I
- H2O + N-acetyl-D-glucosamine-6-phosphate => D-glucosamine-6-phosphate + acetate in the cytosol. N-acetylglucosamine-6-phosphate deacetylase (EC 3.5.1.25), encoded by F59B2.3.
- D-glucosamine-6-phosphate + H2O => H+ + ammonia + D-fructose-6-phosphate in the cytosol. glucosamine-6-phosphate deaminase (EC 3.5.99.6), encoded by (T03F6.3) or (T03F6.3) or (T03F6.3) or (T03F6.3).

octopamine biosynthesis
- H+ + L-tyrosine => CO2 + tyramine in the cytosol. Tyrosine decarboxylase (EC 4.1.1.25), encoded by tdc-1.
- tyramine + L-ascorbate + oxygen + H+ => octopamine + L-dehydro-ascorbate + H2O in the cytosol. dopamine betta-hydroxylase (EC 1.14.17.1), encoded by tbh-1.

lysine degradation, fatty acid degradation, val,leu,ile degradation, acetoacetate degradation (to acetyl CoA), Terpenoid backbone biosynthesis
- 2 acetyl-CoA <=> acetoacetyl-CoA + CoA in the cytosol. Acetyl-CoA C-acetyltransferase (EC 2.3.1.9), encoded by (kat-1) or (T02G5.7) or (T02G5.4). PMID 18050505, 15996007, 18522834.
- 2 acetyl-CoA <=> acetoacetyl-CoA + CoA in the mitochondrion. Acetyl-CoA C-acetyltransferase (EC 2.3.1.9), encoded by kat-1. PMID 18050505, 15996007, 18522834.

glycolysis and gluconeogenesis, sucrose degradation
- glyceraldehyde-3-P <=> glycerone-phosphate in the cytosol. Triosephosphate isomerase (EC 5.3.1.1), encoded by tpi-1.

superpathway of glycolysis,pyruvate dehydrogenase,TCA,and glyoxylate bypass, oxidative ethanol degradation, ethanol degradation
- H+ + acetaldehyde + NADH <=> ethanol + NAD+ in the cytosol. ALCD2if_c (EC 1.1.1.1), encoded by (sodh-1) or (H24K24.3) or (Y47G6A.22).

Sulfur metabolism
- thiosulfate + hydrogen cyanide => 2 H+ + sulfite + thiocyanate in the mitochondrion. Thiosulfate sulfurtransferase (EC 2.8.1.1), encoded by H12D21.7.
- thiosulfate + hydrogen cyanide => 2 H+ + sulfite + thiocyanate in the cytosol. Thiosulfate sulfurtransferase (EC 2.8.1.1), encoded by (R186.6) or (F11G11.9) or (D2023.5) or (H12D21.7) or (H12D21.4).

Glycerophospholipid metabolism
- H2O + a 1-alkyl-2-acetyl-sn-glycero-3-phosphocholine <=> acetate + a 1-alkyl-sn-glycero-3-phosphocholine + H+ in the nucleus. 2-acetyl-1-alkylglycerophosphocholine esterase (EC 3.1.1.47), encoded by (paf-2) or (paf-1).
- H2O + a 1-alkyl-2-acetyl-sn-glycero-3-phosphocholine <=> acetate + a 1-alkyl-sn-glycero-3-phosphocholine + H+ in the cytosol. 2-acetyl-1-alkylglycerophosphocholine esterase (EC 3.1.1.47), encoded by (paf-2) or (paf-1).

folate biosynthesis, cysteine and methionine metabolism
- L-homocysteine + 5-methyl-tetrahydrofolate <=> L-methionine + tetrahydrofolate in the cytosol. 5-methyltetrahydrofolate--homocysteine S-methyltransferase (EC 2.1.1.13), encoded by metr-1.
- L-homocysteine + 5-methyl-tetrahydrofolate <=> L-methionine + tetrahydrofolate in the nucleus. 5-methyltetrahydrofolate--homocysteine S-methyltransferase (EC 2.1.1.13), encoded by metr-1.

N-methyltransferases, glycerophospholipid metabolism
- phosphoryl-ethanolamine + S-adenosyl-L-methionine => S-adenosyl-L-homocysteine + N-methylethanolamine phosphate + H+ in the cytosol. phosphoethanolamine N-methyltransferase (EC 2.1.1.103), encoded by pmt-1.

pyrimidine metabolism, purine metabolism, ethanol degradation
- NAD+ + CoA + acetaldehyde <=> H+ + NADH + acetyl-CoA in the cytosol. Acetaldehyde dehydrogenase (acetylating) (EC 1.2.1.10), no gene assigned.

amino sugar and nucleotide sugar metabolism, glycolysis and gluconeogenesis, trehalose degradation
- Beta-D-glucose + ATP => 2 H+ + Beta-D-glucose-6-phosphate + ADP in the nucleus. Glucokinase (EC 2.7.1.2), encoded by F14B4.2. PMID 18383023.
- Beta-D-glucose + ATP => 2 H+ + Beta-D-glucose-6-phosphate + ADP in the cytosol. Glucokinase (EC 2.7.1.2), encoded by F14B4.2. PMID 18383023.

Terpenoid backbone biosynthesis, ubiquinone-9 biosynthesis
- dimethylallyl diphosphate + isopentenyl diphosphate <=> geranyl-diphosphate + diphosphate in the cytosol. Dimethylallyltransferase (EC 2.5.1.1), encoded by fdps-1.

Alanine and aspartate metabolism
- oxygen + H2O + D-arginine => ammonia + hydrogen peroxide + 2-ketoarginine + H+ in the cytosol. RXN909_333_c (EC 1.4.3.3), encoded by Y69A2AR.5.
- D-alanine + H2O + oxygen => H+ + pyruvate + ammonia + hydrogen peroxide in the cytosol. glycine oxidase (EC 1.4.3.19), encoded by Y69A2AR.5.

required reactions
- H2O + a [protein]-L-asparagine <=> a peptide + L-asparagine in the cytosol. RXN909_319_c (EC 3.4.17.3), no gene assigned.
- H2O + a [protein]-L-cysteine <=> a peptide + L-cysteine in the cytosol. RXN909_213_c (EC 3.4.17.3), no gene assigned.

TCA cycle, glyoxylate cycle
- oxaloacetate + acetyl-CoA + H2O => H+ + citrate + CoA in the cytosol. Citrate (si)-synthase (EC 2.3.3.1), encoded by cts-1.
- oxaloacetate + acetyl-CoA + H2O => H+ + citrate + CoA in the mitochondrion. Citrate (si)-synthase (EC 2.3.3.1), encoded by cts-1.

Heparan sulfate degradation
- deg9 + H2O => deg10 + D-glucuronate in the cytosol. RXN909_268_c (EC 3.2.1.31), encoded by Y105E8B.9.

gly,ser,thr metabolism, glyoxylate cycle
- D-threo-isocitrate <=> glyoxylate + succinate in the mitochondrion. Isocitrate lyase (EC 4.1.3.1), encoded by icl-1.
- D-threo-isocitrate <=> glyoxylate + succinate in the nucleus. Isocitrate lyase (EC 4.1.3.1), encoded by icl-1.

superpathway of glycolysis,pyruvate dehydrogenase,TCA,and glyoxylate bypass, oxidative ethanol degradation
- acetaldehyde + NAD+ + H2O <=> 2 H+ + NADH + acetate in the mitochondrion. ALDD2_m (EC 1.2.1.3), encoded by (alh-1) or (alh-9). PMID 15996007.
- acetaldehyde + NAD+ + H2O <=> 2 H+ + NADH + acetate in the cytosol. ALDD2_c (EC 1.2.1.3), encoded by alh-1. PMID 15996007.

fatty acid activation
- a fatty acid + CoA + ATP => an acyl-CoA + diphosphate + AMP in the cytosol. long-chain-fatty-acid—CoA ligase (EC 6.2.1.3), no gene assigned.

mitochondrial L-carnitine shuttle pathway
- an acyl-CoA + L-carnitine => an O-acyl-L-carnitine + CoA in the cytosol. RXN_9918_c (EC 2.3.1.21), encoded by (cpt-2) or (cpt-1).
- an acyl-CoA + L-carnitine => an O-acyl-L-carnitine + CoA in the mitochondrion. RXN_9918_m (EC 2.3.1.21), encoded by cpt-1.

N-glycan biosynthesis, Core modifications of N-Glycans
- man5Gn + 2 H2O => MGn + 2 D-mannose in the cytosol. RXN909_292_c (EC 3.2.1.114), encoded by aman-2. PMID 16769777.

Pentose and Glucuronate Interconversions, L-ascorbate biosynthesis
- NADP+ + L-gulonate <=> D-glucuronate + H+ + NADPH in the cytosol. Glucuronate reductase (EC 1.1.1.19), no gene assigned.

amino sugar and nucleotide sugar metabolism, L-ascorbate biosynthesis
- H+ + Alpha-D-glucose 1-phosphate + UTP <=> UDP-D-glucose + diphosphate in the cytosol. UTP--glucose-1-phosphate uridylyltransferase (EC 2.7.7.9), encoded by K08E3.5.

Galactose metabolism, Starch and Sucrose Metabolism
- H+ + Alpha-D-glucose 1-phosphate + UTP <=> UDP-D-glucose + diphosphate in the cytosol. UTP--glucose-1-phosphate uridylyltransferase (EC 2.7.7.9), encoded by K08E3.5.

Oxidative Phosphorylation
- ADP [mitochondrion] + phosphate [mitochondrion] + 4 H+ [cytosol] => H2O [mitochondrion] + ATP [mitochondrion] + 3 H+ [mitochondrion]. ATP synthase (four protons for one ATP) (EC 3.6.3.14), encoded by (vha-13) and (vha-13) and (vha-11) and (vha-14) and (vha-8) and (vha-9) and (vha-10) and (vha-18) and (vha-5) and (vha-2) and (vha-16) and (vha-17) and (vha-19) and (F58F12.1).

Transport, mitochondrial
- protoheme IX [mitochondrion] <=> protoheme IX [cytosol]. Heme transport to cytosol, no gene assigned.

uridine-5'-phosphate biosynthesis
- (S)-dihydroorotate [cytosol] + ubiquinone-9 [mitochondrion] => orotate [cytosol] + ubiquinol-9 [mitochondrion]. dihydroorotate dehydrogenase (EC 1.3.5.2), encoded by dhod-1.

glycerol degradation I
- sn-glycerol-3-phosphate [cytosol] + ubiquinone-9 [mitochondrion] => glycerone-phosphate [cytosol] + ubiquinol-9 [mitochondrion]. sn-glycerol 3-phosphate:ubiquinone-9 oxidoreductase (EC 1.1.5.3), encoded by (Y50E8A.6) or (gpdh-1) or (T25G3.4).

glycerol-3-phosphate shuttle, glycerol degradation IV
- sn-glycerol-3-phosphate [cytosol] + ubiquinone-9 [mitochondrion] => glycerone-phosphate [cytosol] + ubiquinol-9 [mitochondrion]. Glycerol-3-phosphate dehydrogenase (EC 1.1.5.3), encoded by (Y50E8A.6) or (gpdh-1) or (T25G3.4).

Fatty acid oxidation
- L-carnitine [cytosol] + butyryl-CoA [mitochondrion] => L-carnitine [mitochondrion] + butyryl-CoA [cytosol]. Facilitated diffusion, encoded by (ZK809.2) or (T26C5.3). PMID 14598172, 6361812, 8132483.

Transport Mitochondrion
- ammonia [cytosol] <=> ammonia [mitochondrion]. AMMONIA mitochndria transport (diffusion), no gene assigned.

Tryptophan metabolism
- 2-oxoadipate [cytosol] + 2-oxoglutarate [mitochondrion] <=> 2-oxoadipate [mitochondrion] + 2-oxoglutarate [cytosol]. 2-oxoadipate shuttle (cytosol/mitochondria), encoded by R11.1. PMID 11083877. SAB PMID 11083877

Lysine Metabolism
- 2-oxoglutarate [mitochondrion] + 2-aminoadipate [cytosol] <=> 2-oxoglutarate [cytosol] + 2-aminoadipate [mitochondrion]. L-2-aminoadipate shuttle (cytosol/mitochondria), encoded by R11.1. PMID 11083877. SAB PMID 11083877

Transport,
- ATP [cytosol] + CoA [cytosol] + arachidonate [extra organism] => arachidonyl-CoA [cytosol] + AMP [cytosol] + diphosphate [cytosol]. Arachidonate (N-C18:1) Transport by FATP, encoded by T27A1.5 or Y43F4B.7 or H32K16.1 or Y38H6C.17 or C44B7.6 or F59B2.2 or D1009.1 or F28D1.9.

Transport, extracellular
- H+ [extra organism] => H+ [cytosol]. transport of Alanylalanine by the apical PEPT1 amino acid transporters across the brush                                   border cells of the enterocytes of the intestine and renal cells, no gene assigned. PMID 9601088.